Pathway: Fatty acid biosynthesis - Lacticaseibacillus paracasei LOCK919
KEGG pathway lcl00061
Organism: Lacticaseibacillus paracasei LOCK919 (Prokaryotes > Bacteria > Bacilli > Lacticaseibacillus)
The steps and any description are KEGG's general ones. This genome's genes are matched to them by orthology.
Class: Metabolism > Lipid metabolism

Fatty acid biosynthesis, elongation (module M00083, complete in this genome)
Step 1: Acetyl-[acyl-carrier protein] + Malonyl-[acyl-carrier protein] => Acetoacetyl-[acp]. Acetyl-[acyl-carrier protein] + Malonyl-[acyl-carrier protein] <=> Acetoacetyl-[acp] + CO2 + Acyl-carrier protein (R04355, EC 2.3.1.179). Catalysed by 3-oxoacyl-[acyl-carrier-protein] synthase II: LOCK919_2289.
Step 2: Acetoacetyl-[acp] <=> (3R)-3-Hydroxybutanoyl-[acyl-carrier protein]. (3R)-3-Hydroxybutanoyl-[acyl-carrier protein] + NADP+ <=> Acetoacetyl-[acp] + NADPH + H+ (R04533, EC 1.1.1.100). Catalysed by 3-oxoacyl-[acyl-carrier protein] reductase: LOCK919_2235, LOCK919_2290, LOCK919_1063.
Step 3: (3R)-3-Hydroxybutanoyl-[acyl-carrier protein] <=> But-2-enoyl-[acyl-carrier protein]. (3R)-3-Hydroxybutanoyl-[acyl-carrier protein] <=> But-2-enoyl-[acyl-carrier protein] + H2O (R04428, EC 4.2.1.59). Catalysed by 3-hydroxyacyl-[acyl-carrier-protein] dehydratase: LOCK919_2287, LOCK919_2296.
Step 4: But-2-enoyl-[acyl-carrier protein] <=> Butyryl-[acp]. Butyryl-[acp] + NAD+ <=> But-2-enoyl-[acyl-carrier protein] + NADH + H+ (R04429, EC 1.3.1.9). Catalysed by enoyl-[acyl-carrier protein] reductase II: LOCK919_2292.
Step 5: Butyryl-[acp] + Malonyl-[acyl-carrier protein] => 3-Oxohexanoyl-[acp]. Butyryl-[acp] + Malonyl-[acyl-carrier protein] <=> 3-Oxohexanoyl-[acp] + CO2 + Acyl-carrier protein (R04952, EC 2.3.1.179). Catalysed by 3-oxoacyl-[acyl-carrier-protein] synthase II: LOCK919_2289.
Step 6: 3-Oxohexanoyl-[acp] <=> (3R)-3-Hydroxyhexanoyl-[acyl-carrier protein]. (3R)-3-Hydroxyhexanoyl-[acyl-carrier protein] + NADP+ <=> 3-Oxohexanoyl-[acp] + NADPH + H+ (R04953, EC 1.1.1.100). Catalysed by 3-oxoacyl-[acyl-carrier protein] reductase: LOCK919_2235, LOCK919_2290, LOCK919_1063.
Step 7: (3R)-3-Hydroxyhexanoyl-[acyl-carrier protein] <=> trans-Hex-2-enoyl-[acp]. (3R)-3-Hydroxyhexanoyl-[acyl-carrier protein] <=> trans-Hex-2-enoyl-[acp] + H2O (R04954, EC 4.2.1.59). Catalysed by 3-hydroxyacyl-[acyl-carrier-protein] dehydratase: LOCK919_2287, LOCK919_2296.
Step 8: trans-Hex-2-enoyl-[acp] <=> Hexanoyl-[acp]. Hexanoyl-[acp] + NAD+ <=> trans-Hex-2-enoyl-[acp] + NADH + H+ (R04955, EC 1.3.1.9). Catalysed by enoyl-[acyl-carrier protein] reductase II: LOCK919_2292.
Step 9: Hexanoyl-[acp] + Malonyl-[acyl-carrier protein] => 3-Oxooctanoyl-[acp]. Hexanoyl-[acp] + Malonyl-[acyl-carrier protein] <=> 3-Oxooctanoyl-[acp] + CO2 + Acyl-carrier protein (R04957, EC 2.3.1.179). Catalysed by 3-oxoacyl-[acyl-carrier-protein] synthase II: LOCK919_2289.
Step 10: 3-Oxooctanoyl-[acp] <=> (3R)-3-Hydroxyoctanoyl-[acyl-carrier protein]. (3R)-3-Hydroxyoctanoyl-[acyl-carrier protein] + NADP+ <=> 3-Oxooctanoyl-[acp] + NADPH + H+ (R04536, EC 1.1.1.100). Catalysed by 3-oxoacyl-[acyl-carrier protein] reductase: LOCK919_2235, LOCK919_2290, LOCK919_1063.
Step 11: (3R)-3-Hydroxyoctanoyl-[acyl-carrier protein] <=> trans-Oct-2-enoyl-[acp]. (3R)-3-Hydroxyoctanoyl-[acyl-carrier protein] <=> trans-Oct-2-enoyl-[acp] + H2O (R04537, EC 4.2.1.59). Catalysed by 3-hydroxyacyl-[acyl-carrier-protein] dehydratase: LOCK919_2287, LOCK919_2296.
Step 12: trans-Oct-2-enoyl-[acp] <=> Octanoyl-[acp]. Octanoyl-[acp] + NAD+ <=> trans-Oct-2-enoyl-[acp] + NADH + H+ (R04958, EC 1.3.1.9). Catalysed by enoyl-[acyl-carrier protein] reductase II: LOCK919_2292.
Step 13: Octanoyl-[acp] + Malonyl-[acyl-carrier protein] => 3-Oxodecanoyl-[acp]. Octanoyl-[acp] + Malonyl-[acyl-carrier protein] <=> 3-Oxodecanoyl-[acp] + CO2 + Acyl-carrier protein (R04960, EC 2.3.1.179). Catalysed by 3-oxoacyl-[acyl-carrier-protein] synthase II: LOCK919_2289.
Step 14: 3-Oxodecanoyl-[acp] <=> (3R)-3-Hydroxydecanoyl-[acyl-carrier protein]. (3R)-3-Hydroxydecanoyl-[acyl-carrier protein] + NADP+ <=> 3-Oxodecanoyl-[acp] + NADPH (R04534, EC 1.1.1.100). Catalysed by 3-oxoacyl-[acyl-carrier protein] reductase: LOCK919_2235, LOCK919_2290, LOCK919_1063.
Step 15: (3R)-3-Hydroxydecanoyl-[acyl-carrier protein] <=> trans-Dec-2-enoyl-[acp]. (3R)-3-Hydroxydecanoyl-[acyl-carrier protein] <=> trans-Dec-2-enoyl-[acp] + H2O (R04535, EC 4.2.1.59). Catalysed by 3-hydroxyacyl-[acyl-carrier-protein] dehydratase: LOCK919_2287, LOCK919_2296.
Step 16: trans-Dec-2-enoyl-[acp] <=> Decanoyl-[acp]. Decanoyl-[acp] + NAD+ <=> trans-Dec-2-enoyl-[acp] + NADH + H+ (R04961, EC 1.3.1.9). Catalysed by enoyl-[acyl-carrier protein] reductase II: LOCK919_2292.
Step 17: Decanoyl-[acp] + Malonyl-[acyl-carrier protein] => 3-Oxododecanoyl-[acp]. Decanoyl-[acp] + Malonyl-[acyl-carrier protein] <=> 3-Oxododecanoyl-[acp] + CO2 + Acyl-carrier protein (R04963, EC 2.3.1.179). Catalysed by 3-oxoacyl-[acyl-carrier-protein] synthase II: LOCK919_2289.
Step 18: 3-Oxododecanoyl-[acp] <=> (3R)-3-Hydroxydodecanoyl-[acyl-carrier protein]. (3R)-3-Hydroxydodecanoyl-[acyl-carrier protein] + NADP+ <=> 3-Oxododecanoyl-[acp] + NADPH + H+ (R04964, EC 1.1.1.100). Catalysed by 3-oxoacyl-[acyl-carrier protein] reductase: LOCK919_2235, LOCK919_2290, LOCK919_1063.
Step 19: (3R)-3-Hydroxydodecanoyl-[acyl-carrier protein] <=> trans-Dodec-2-enoyl-[acp]. (3R)-3-Hydroxydodecanoyl-[acyl-carrier protein] <=> trans-Dodec-2-enoyl-[acp] + H2O (R04965, EC 4.2.1.59). Catalysed by 3-hydroxyacyl-[acyl-carrier-protein] dehydratase: LOCK919_2287, LOCK919_2296.
Step 20: trans-Dodec-2-enoyl-[acp] <=> Dodecanoyl-[acyl-carrier protein]. Dodecanoyl-[acyl-carrier protein] + NAD+ <=> trans-Dodec-2-enoyl-[acp] + NADH + H+ (R04724, EC 1.3.1.9). Catalysed by enoyl-[acyl-carrier protein] reductase II: LOCK919_2292.
Step 21: Dodecanoyl-[acyl-carrier protein] + Malonyl-[acyl-carrier protein] => 3-Oxotetradecanoyl-[acp]. Dodecanoyl-[acyl-carrier protein] + Malonyl-[acyl-carrier protein] <=> 3-Oxotetradecanoyl-[acp] + CO2 + Acyl-carrier protein (R04726, EC 2.3.1.179). Catalysed by 3-oxoacyl-[acyl-carrier-protein] synthase II: LOCK919_2289.
Step 22: 3-Oxotetradecanoyl-[acp] <=> (3R)-3-Hydroxytetradecanoyl-[acyl-carrier protein]. (3R)-3-Hydroxytetradecanoyl-[acyl-carrier protein] + NADP+ <=> 3-Oxotetradecanoyl-[acp] + NADPH + H+ (R04566, EC 1.1.1.100). Catalysed by 3-oxoacyl-[acyl-carrier protein] reductase: LOCK919_2235, LOCK919_2290, LOCK919_1063.
Step 23: (3R)-3-Hydroxytetradecanoyl-[acyl-carrier protein] <=> trans-Tetradec-2-enoyl-[acp]. (3R)-3-Hydroxytetradecanoyl-[acyl-carrier protein] <=> trans-Tetradec-2-enoyl-[acp] + H2O (R04568, EC 4.2.1.59). Catalysed by 3-hydroxyacyl-[acyl-carrier-protein] dehydratase: LOCK919_2287, LOCK919_2296.
Step 24: trans-Tetradec-2-enoyl-[acp] <=> Tetradecanoyl-[acp]. Tetradecanoyl-[acp] + NAD+ <=> trans-Tetradec-2-enoyl-[acp] + NADH + H+ (R04966, EC 1.3.1.9). Catalysed by enoyl-[acyl-carrier protein] reductase II: LOCK919_2292.
Step 25: Tetradecanoyl-[acp] + Malonyl-[acyl-carrier protein] => 3-Oxohexadecanoyl-[acp]. Tetradecanoyl-[acp] + Malonyl-[acyl-carrier protein] <=> 3-Oxohexadecanoyl-[acp] + CO2 + Acyl-carrier protein (R04968, EC 2.3.1.179). Catalysed by 3-oxoacyl-[acyl-carrier-protein] synthase II: LOCK919_2289.
Step 26: 3-Oxohexadecanoyl-[acp] <=> (3R)-3-Hydroxypalmitoyl-[acyl-carrier protein]. (3R)-3-Hydroxypalmitoyl-[acyl-carrier protein] + NADP+ <=> 3-Oxohexadecanoyl-[acp] + NADPH + H+ (R04543, EC 1.1.1.100). Catalysed by 3-oxoacyl-[acyl-carrier protein] reductase: LOCK919_2235, LOCK919_2290, LOCK919_1063.
Step 27: (3R)-3-Hydroxypalmitoyl-[acyl-carrier protein] <=> trans-Hexadec-2-enoyl-[acp]. (3R)-3-Hydroxypalmitoyl-[acyl-carrier protein] <=> trans-Hexadec-2-enoyl-[acp] + H2O (R04544, EC 4.2.1.59). Catalysed by 3-hydroxyacyl-[acyl-carrier-protein] dehydratase: LOCK919_2287, LOCK919_2296.
Step 28: trans-Hexadec-2-enoyl-[acp] <=> Hexadecanoyl-[acp]. Hexadecanoyl-[acp] + NAD+ <=> trans-Hexadec-2-enoyl-[acp] + NADH + H+ (R04969, EC 1.3.1.9). Catalysed by enoyl-[acyl-carrier protein] reductase II: LOCK919_2292.

Fatty acid biosynthesis, initiation (module M00082, complete in this genome)
Step 1: Acetyl-CoA <=> Malonyl-CoA. ATP + Acetyl-CoA + HCO3- <=> ADP + Orthophosphate + Malonyl-CoA (R00742, EC 6.4.1.2). Catalysed by acetyl-CoA carboxylase, biotin carboxylase subunit: LOCK919_2286; acetyl-CoA carboxylase carboxyl transferase subunit alpha: LOCK919_2284; acetyl-CoA carboxylase carboxyl transferase subunit beta: LOCK919_2285; acetyl-CoA carboxylase biotin carboxyl carrier protein: LOCK919_2288.
Step 2: Malonyl-CoA => Malonyl-[acyl-carrier protein]. Malonyl-CoA + Acyl-carrier protein <=> CoA + Malonyl-[acyl-carrier protein] (R01626, EC 2.3.1.39). Catalysed by [acyl-carrier-protein] S-malonyltransferase: LOCK919_2291.
Step 3: From the substrate of step 1: Acetyl-CoA => Acetyl-[acyl-carrier protein]. Reaction R01624. No gene is listed for this step.
Step 4: Acetyl-[acyl-carrier protein] + Malonyl-[acyl-carrier protein] => Acetoacetyl-[acp]. Reaction R04355 (LOCK919_2289), as in step 1 of module M00083.
* Alternative to steps 3-4: Acetyl-CoA + Malonyl-[acyl-carrier protein] => Acetoacetyl-[acp]. Acetyl-CoA + Malonyl-[acyl-carrier protein] <=> Acetoacetyl-[acp] + CoA + CO2 (R10707, EC 2.3.1.180). Catalysed by 3-oxoacyl-[acyl-carrier-protein] synthase III: LOCK919_2294.

Further reactions
* Acyl-[acyl-carrier protein] + Malonyl-[acyl-carrier protein] => 3-Oxoacyl-[acyl-carrier protein]. Acyl-[acyl-carrier protein] + Malonyl-[acyl-carrier protein] <=> 3-Oxoacyl-[acyl-carrier protein] + CO2 + Acyl-carrier protein (R02768, EC 2.3.1.179). Catalysed by 3-oxoacyl-[acyl-carrier-protein] synthase II: LOCK919_2289.
* 3-Oxoacyl-[acyl-carrier protein] <=> (3R)-3-Hydroxyacyl-[acyl-carrier protein]. (3R)-3-Hydroxyacyl-[acyl-carrier protein] + NADP+ <=> 3-Oxoacyl-[acyl-carrier protein] + NADPH + H+ (R02767, EC 1.1.1.100). Catalysed by 3-oxoacyl-[acyl-carrier protein] reductase: LOCK919_2235, LOCK919_2290, LOCK919_1063.
* (3R)-3-Hydroxyacyl-[acyl-carrier protein] <=> trans-2,3-Dehydroacyl-[acyl-carrier protein]. (3R)-3-Hydroxyacyl-[acyl-carrier protein] <=> trans-2,3-Dehydroacyl-[acyl-carrier protein] + H2O (R10208, EC 4.2.1.59). Catalysed by 3-hydroxyacyl-[acyl-carrier-protein] dehydratase: LOCK919_2287, LOCK919_2296.
* trans-2,3-Dehydroacyl-[acyl-carrier protein] <=> Acyl-[acyl-carrier protein]. Acyl-[acyl-carrier protein] + NAD+ <=> trans-2,3-Dehydroacyl-[acyl-carrier protein] + NADH + H+ (R01403, EC 1.3.1.9). Catalysed by enoyl-[acyl-carrier protein] reductase II: LOCK919_2292.
* Hexadecanoyl-[acp] + Malonyl-[acyl-carrier protein] => 3-Oxostearoyl-[acp]. Hexadecanoyl-[acp] + Malonyl-[acyl-carrier protein] <=> 3-Oxostearoyl-[acp] + Acyl-carrier protein + CO2 (R07762, EC 2.3.1.179). Catalysed by 3-oxoacyl-[acyl-carrier-protein] synthase II: LOCK919_2289.
* 3-Oxostearoyl-[acp] <=> (3R)-3-Hydroxyoctadecanoyl-[acyl-carrier protein]. 3-Oxostearoyl-[acp] + NADPH + H+ <=> (3R)-3-Hydroxyoctadecanoyl-[acyl-carrier protein] + NADP+ (R07763, EC 1.1.1.100). Catalysed by 3-oxoacyl-[acyl-carrier protein] reductase: LOCK919_2235, LOCK919_2290, LOCK919_1063.
* (3R)-3-Hydroxyoctadecanoyl-[acyl-carrier protein] <=> (2E)-Octadecenoyl-[acp]. (3R)-3-Hydroxyoctadecanoyl-[acyl-carrier protein] <=> (2E)-Octadecenoyl-[acp] + H2O (R07764, EC 2.3.1.-, 4.2.1.-). Catalysed by 3-hydroxyacyl-[acyl-carrier-protein] dehydratase: LOCK919_2287, LOCK919_2296.
* (2E)-Octadecenoyl-[acp] <=> Octadecanoyl-[acyl-carrier protein]. (2E)-Octadecenoyl-[acp] + NADH + H+ <=> Octadecanoyl-[acyl-carrier protein] + NAD+ (R07765, EC 1.3.1.9). Catalysed by enoyl-[acyl-carrier protein] reductase II: LOCK919_2292.

Other genes on the map
* LOCK919_2293: Acyl carrier protein [K02078]
* LOCK919_1784: Acyl carrier protein [K02078]

Modules complete in this genome
* Fatty acid biosynthesis, initiation (M00082)
* Fatty acid biosynthesis, elongation (M00083)
